Lipoic acid metabolism in Escherichia coli O17:K52:H18 (strain UMN026 / ExPEC)
Subsystem of Path2Models BMID000000141933, a genome-scale metabolic model of Escherichia coli O17:K52:H18 (strain UMN026 / ExPEC). It holds 6 reactions and 3 genes.
The model assigns no subsystems; reactions are grouped by the KEGG pathway of their KEGG reaction, so a group may be only a fragment of its pathway. Arrows are two-way because the pipeline did not curate directions.

reaction | equation | compartment | EC | gene rule | PMID
MNXR60509_i: R07771 | AMP + a [lipoyl-carrier protein] N6-lipoyl-L-lysine ⇌ lipoyl-AMP(1-) + apoprotein | intracellular | 2.7.7.63 | ECUMN_5010 | -
MNXR8719_i: ATP:lipoate adenylyltransferase | H(+) + lipoate + ATP ⇌ diphosphate(3-) + lipoyl-AMP(1-) | intracellular | 2.7.7.63 | ECUMN_5010 | -
MNXR60508_i: lipoyl-[acp]:protein N6-lipoyltransferase | holo-[acyl-carrier protein] + a [lipoyl-carrier protein] N6-lipoyl-L-lysine ⇌ Lipoyl-[acp] + apoprotein | intracellular | 2.3.1.181 | ECUMN_0723 | -
MNXR60507_i: octanoyl-[acp]:sulfur sulfurtransferase | 2 5'-deoxyadenosine + 2 L-methionine zwitterion + Lipoyl-[acp] ⇌ 2 S-adenosyl-L-methionine + 2 a sulfur acceptor + octanoyl-[acyl-carrier protein] | intracellular | 2.8.1.8 | ECUMN_0720 | -
MNXR60506_i: protein N6-(octanoyl)lysine:sulfur sulfurtransferase | 2 5'-deoxyadenosine + 2 L-methionine zwitterion + a [lipoyl-carrier protein] N6-lipoyl-L-lysine ⇌ 2 S-adenosyl-L-methionine + Protein N6-(octanoyl)lysine + 2 a sulfur acceptor | intracellular | 2.8.1.8 | ECUMN_0720 | -
MNXR48828_i: octanoyl-[acp]:protein N6-octanoyltransferase | apoprotein + octanoyl-[acyl-carrier protein] ⇌ Protein N6-(octanoyl)lysine + holo-[acyl-carrier protein] | intracellular | 2.3.1.181 | ECUMN_0723 | -